Pathway: Nucleotide metabolism - Nocardia vulneris
KEGG pathway nvu01232
Organism: Nocardia vulneris (Prokaryotes > Bacteria > Actinomycetota > Nocardia)
Projected from a reference pathway through KEGG orthologs, so not all of it need apply to this organism.
Only part of this genome's gene assignments is listed here.
Class: Pathway map

Deoxyribonucleotide biosynthesis, ADP/GDP/CDP/UDP => dATP/dGTP/dCTP/dUTP (module M00053, complete in this genome)
Step 1: ADP => dADP. dADP + Thioredoxin disulfide + H2O <=> Thioredoxin + ADP (R02017, EC 1.17.4.1). Catalysed by ribonucleoside-diphosphate reductase alpha chain: nrdE (V7968_40155); ribonucleoside-diphosphate reductase beta chain: nrdF (V7968_40055).
Step 2: dADP <=> dATP. ATP + dADP <=> ADP + dATP (R01137, EC 2.7.4.6). Catalysed by nucleoside-diphosphate kinase: ndk (V7968_16765).
Step 3: New starting compound: GDP => dGDP. dGDP + Thioredoxin disulfide + H2O <=> GDP + Thioredoxin (R02019, EC 1.17.4.1). Catalysed by ribonucleoside-diphosphate reductase alpha chain: nrdE; ribonucleoside-diphosphate reductase beta chain: nrdF.
Step 4: dGDP <=> dGTP. ATP + dGDP <=> ADP + dGTP (R01857, EC 2.7.4.6). Catalysed by nucleoside-diphosphate kinase: ndk.
Step 5: New starting compound: CDP => dCDP. dCDP + Thioredoxin disulfide + H2O <=> Thioredoxin + CDP (R02024, EC 1.17.4.1). Catalysed by ribonucleoside-diphosphate reductase alpha chain: nrdE; ribonucleoside-diphosphate reductase beta chain: nrdF.
Step 6: dCDP <=> dCTP. ATP + dCDP <=> ADP + dCTP (R02326, EC 2.7.4.6). Catalysed by nucleoside-diphosphate kinase: ndk.
Step 7: New starting compound: UDP <=> dUDP. dUDP + Thioredoxin disulfide + H2O <=> Thioredoxin + UDP (R02018, EC 1.17.4.1). Catalysed by ribonucleoside-diphosphate reductase alpha chain: nrdE; ribonucleoside-diphosphate reductase beta chain: nrdF.
Step 8: dUDP <=> dUTP. ATP + dUDP <=> ADP + dUTP (R02331, EC 2.7.4.6). Catalysed by nucleoside-diphosphate kinase: ndk.

Pyrimidine deoxyribonucleotide biosynthesis, UDP => dTTP (module M00938, complete in this genome)
Step 1: UDP <=> dUDP. Reaction R02018 (nrdE, nrdF), as in step 7 of module M00053.
Step 2: dUDP <=> dUTP. Reaction R02331 (ndk), as in step 8 of module M00053.
Step 3: dUTP => dUMP. dUTP + H2O <=> dUMP + Diphosphate (R02100, EC 3.6.1.23). Catalysed by dUTP diphosphatase: dut (V7968_37290).
Step 4: dUMP => dTMP. Reaction R02101 or R06613.
Step 5: dTMP => dTDP. ATP + dTMP <=> ADP + dTDP (R02094, EC 2.7.4.9). Catalysed by dTMP kinase: V7968_42825.
Step 6: dTDP <=> dTTP. ATP + dTDP <=> ADP + dTTP (R02093, EC 2.7.4.6). Catalysed by nucleoside-diphosphate kinase: ndk.

Adenine ribonucleotide biosynthesis, IMP => ADP,ATP (module M00049, complete in this genome)
Step 1: IMP => N6-(1,2-Dicarboxyethyl)-AMP. GTP + IMP + L-Aspartate <=> GDP + Orthophosphate + N6-(1,2-Dicarboxyethyl)-AMP (R01135, EC 6.3.4.4). Catalysed by adenylosuccinate synthase: V7968_05335.
Step 2: N6-(1,2-Dicarboxyethyl)-AMP => AMP. N6-(1,2-Dicarboxyethyl)-AMP <=> Fumarate + AMP (R01083, EC 4.3.2.2). Catalysed by adenylosuccinate lyase: purB (V7968_10490), purB (V7968_15430).
Step 3: AMP <=> ADP. Reaction R00127 or R00333.
Step 4: ADP <=> ATP. ATP + NDP <=> ADP + Nucleoside triphosphate (R00331, EC 2.7.4.6). Catalysed by nucleoside-diphosphate kinase: ndk.

Pyrimidine ribonucleotide biosynthesis, UMP => UDP/UTP,CDP/CTP (module M00052, partly present)
Step 1: UMP <=> UDP. ATP + UMP <=> ADP + UDP (R00158, EC 2.7.4.22). Catalysed by uridylate kinase: pyrH (V7968_38865).
Step 2: UDP <=> UTP. ATP + UDP <=> ADP + UTP (R00156, EC 2.7.4.6). Catalysed by nucleoside-diphosphate kinase: ndk.
Step 3: UTP => CTP. Reaction R00571 or R00573.
Step 4: CTP <=> CDP. ATP + CDP <=> ADP + CTP (R00570, EC 2.7.4.6). Catalysed by nucleoside-diphosphate kinase: ndk.

Guanine ribonucleotide biosynthesis, IMP => GDP,GTP (module M00050, partly present)
Step 1: IMP => Xanthosine 5'-phosphate. Reaction R01130.
Step 2: Xanthosine 5'-phosphate => GMP. Reaction R01230 or R01231.
Step 3: GMP <=> GDP. ATP + GMP <=> ADP + GDP (R00332, EC 2.7.4.8). Catalysed by guanylate kinase: gmk (V7968_36040).
Step 4: GDP <=> GTP. ATP + GDP <=> ADP + GTP (R00330, EC 2.7.4.6). Catalysed by nucleoside-diphosphate kinase: ndk.

Guanine ribonucleotide degradation, GMP => Urate (module M00959, partly present)
Step 1: GMP => Guanosine. Reaction R01227.
Step 2: Guanosine <=> Guanine. Guanosine + Orthophosphate <=> Guanine + alpha-D-Ribose 1-phosphate (R02147, EC 2.4.2.1). Catalysed by purine-nucleoside/S-methyl-5'-thioadenosine phosphorylase / adenosine deaminase: pgeF (V7968_19530).
Step 3: Guanine => Xanthine. Guanine + H2O <=> Xanthine + Ammonia (R01676, EC 3.5.4.3). Catalysed by guanine deaminase: guaD (V7968_18985).
Step 4: Xanthine => Urate. Reaction R02103 or R02107.

Further reactions
* Adenosine => Inosine. Adenosine + H2O <=> Inosine + Ammonia (R01560, EC 3.5.4.4). Catalysed by purine-nucleoside/S-methyl-5'-thioadenosine phosphorylase / adenosine deaminase: pgeF.
* Inosine <=> Hypoxanthine. Inosine + Orthophosphate <=> Hypoxanthine + alpha-D-Ribose 1-phosphate (R01863, EC 2.4.2.1). Catalysed by purine-nucleoside/S-methyl-5'-thioadenosine phosphorylase / adenosine deaminase: pgeF.
* Adenine => Hypoxanthine. Adenine + H2O <=> Hypoxanthine + Ammonia (R01244, EC 3.5.4.2). Catalysed by adenine deaminase: add (V7968_07610).
* Hypoxanthine => IMP. IMP + Diphosphate <=> Hypoxanthine + 5-Phospho-alpha-D-ribose 1-diphosphate (R01132, EC 2.4.2.8). Catalysed by hypoxanthine phosphoribosyltransferase: hpt (V7968_09585).
* GMP => IMP. IMP + Ammonia + NADP+ <=> GMP + NADPH + H+ (R01134, EC 1.7.1.7). Catalysed by GMP reductase: V7968_27250.
* Guanine => GMP. GMP + Diphosphate <=> Guanine + 5-Phospho-alpha-D-ribose 1-diphosphate (R01229, EC 2.4.2.8). Catalysed by hypoxanthine phosphoribosyltransferase: hpt.
* dGMP <=> dGDP. ATP + dGMP <=> ADP + dGDP (R02090, EC 2.7.4.8). Catalysed by guanylate kinase: gmk.
* Uracil => UMP. UMP + Diphosphate <=> Uracil + 5-Phospho-alpha-D-ribose 1-diphosphate (R00966, EC 2.4.2.9). Catalysed by uracil phosphoribosyltransferase: upp (V7968_12840); pyrimidine operon attenuation protein / uracil phosphoribosyltransferase: pyrR (V7968_36080).
* CMP <=> CDP. ATP + CMP <=> ADP + CDP (R00512, EC 2.7.4.25). Catalysed by CMP/dCMP kinase: cmk (V7968_21540).
* dUMP => dUDP. ATP + dUMP <=> ADP + dUDP (R02098, EC 2.7.4.9). Catalysed by dTMP kinase: V7968_42825.
* dCMP <=> dCDP. ATP + dCMP <=> ADP + dCDP (R01665, EC 2.7.4.25). Catalysed by CMP/dCMP kinase: cmk.
* dCTP => dUTP. dCTP + H2O <=> dUTP + Ammonia (R02325, EC 3.5.4.13). Catalysed by dCTP deaminase: dcd (V7968_05675).
* Adenosine <=> Adenine. Adenosine + Orthophosphate <=> Adenine + alpha-D-Ribose 1-phosphate (R01561, EC 2.4.2.1). Catalysed by purine-nucleoside/S-methyl-5'-thioadenosine phosphorylase / adenosine deaminase: pgeF.
* Xanthine => Xanthosine 5'-phosphate. Xanthosine 5'-phosphate + Diphosphate <=> Xanthine + 5-Phospho-alpha-D-ribose 1-diphosphate (R02142, EC 2.4.2.8). Catalysed by hypoxanthine phosphoribosyltransferase: hpt.
* XTP => Xanthosine 5'-phosphate. XTP + H2O <=> Xanthosine 5'-phosphate + Diphosphate (R02720, EC 3.6.1.66). Catalysed by XTP/dITP diphosphohydrolase: rdgB (V7968_13885).
* dIDP <=> dITP. ATP + dIDP <=> ADP + dITP (R03530, EC 2.7.4.6). Catalysed by nucleoside-diphosphate kinase: ndk.
* dITP => 2'-Deoxyinosine 5'-phosphate. dITP + H2O <=> 2'-Deoxyinosine 5'-phosphate + Diphosphate (R03531, EC 3.6.1.66). Catalysed by XTP/dITP diphosphohydrolase: rdgB.
* IDP <=> ITP. ATP + IDP <=> ADP + ITP (R00722, EC 2.7.4.6). Catalysed by nucleoside-diphosphate kinase: ndk.

Modules complete in this genome
* Adenine ribonucleotide biosynthesis, IMP => ADP,ATP (M00049)
* Deoxyribonucleotide biosynthesis, ADP/GDP/CDP/UDP => dATP/dGTP/dCTP/dUTP (M00053)
* Pyrimidine deoxyribonucleotide biosynthesis, UDP => dTTP (M00938)
